One subsystem of Path2Models BMID000000142205, a genome-scale metabolic model of Chlamydia trachomatis L2b/795: 15 reactions and 22 genes.
The model assigns no subsystems; reactions are grouped by the KEGG pathway of their KEGG reaction, so a group may be only a fragment of its pathway. Arrows are two-way because the pipeline did not curate directions.

1. Succinate:CoA ligase (ADP-forming), EC 6.2.1.4, 6.2.1.5
   ADP + phosphate + succinyl-CoA(5-) <-> CoA + succinate(2-) + ATP  (intracellular)
   Genes: L2B795_00874 or L2B795_00875

2. Succinate:(acceptor) oxidoreductase, EC 1.3.5.1, 1.3.99.1
   H(+) + succinate(2-) + FAD <-> H(+) + FADH2 + fumarate(2-)  (intracellular)
   Genes: L2B795_00619 or L2B795_00620 or L2B795_00621

3. (S)-malate hydro-lyase (fumarate-forming), EC 4.2.1.2
   H2O + fumarate(2-) <-> (S)-malate  (intracellular)
   Genes: L2B795_00912

4. (S)-malate:NAD+ oxidoreductase, EC 1.1.1.299, 1.1.1.37, 1.1.1.38
   H(+) + NADH(2-) + oxaloacetate <-> NAD(+) + (S)-malate  (intracellular)
   Genes: L2B795_00390

5. succinyl-CoA:malate CoA-transferase, EC 2.8.3.-
   succinyl-CoA(5-) + (S)-malate <-> (S)-malyl-CoA + succinate(2-)  (intracellular)
   Genes: L2B795_00874 or L2B795_00875

6. 5-methyltetrahydrofolate:NAD+ oxidoreductase, EC 1.5.1.20
   H(+) + NADH(2-) + (6R)-5,10-methylenetetrahydrofolate <-> 5-methyltetrahydrofolate(2-) + NAD(+)  (intracellular)

7. Acetyl-CoA:carbon-dioxide ligase (ADP-forming), EC 6.4.1.2
   H(+) + malonyl-CoA(5-) + ADP + phosphate <-> acetyl-CoA(4-) + ATP + bicarbonate  (intracellular)
   Genes: L2B795_00125 or L2B795_00126 or L2B795_00271 or L2B795_00299

8. pyruvate:ferredoxin 2-oxidoreductase (CoA-acetylating), EC 1.2.7.-, 1.2.7.1
   H(+) + CO(2) + reduced ferredoxin + acetyl-CoA(4-) <-> CoA + oxidized ferredoxin + pyruvate  (intracellular)
   Genes: L2B795_00251 or L2B795_00252 or L2B795_00253 or L2B795_00585

9. 2-oxoglutarate:ferredoxin oxidoreductase (decarboxylating), EC 1.2.7.3
   2 H(+) + CO(2) + 2 reduced ferredoxin + succinyl-CoA(5-) <-> CoA + 2 oxidized ferredoxin + 2-oxoglutarate  (intracellular)
   Genes: L2B795_00056 or L2B795_00057 or L2B795_00415 or L2B795_00585

10. ATP:pyruvate,water phosphotransferase, EC 2.7.9.2
   H2O + pyruvate + ATP <-> 2 H(+) + AMP + phosphoenolpyruvate + phosphate  (intracellular)
   Genes: L2B795_00343

11. phosphate:oxaloacetate carboxy-lyase (adding phosphate;phosphoenolpyruvate-forming), EC 4.1.1.31
   H(+) + oxaloacetate + phosphate <-> CO(2) + H2O + phosphoenolpyruvate  (intracellular)
   Genes: L2B795_00750

12. 5,10-methylenetetrahydrofolate:NADP+ oxidoreductase, EC 1.5.1.5
   (6R)-5,10-methylenetetrahydrofolate + NADP(+) <-> (6R)-5,10-methenyltetrahydrofolate + NADPH  (intracellular)
   Genes: L2B795_00081 or MetaCyc_GJU4_82_MONOMER

13. 5,10-Methenyltetrahydrofolate 5-hydrolase (decyclizing), EC 3.5.4.9, 6.3.4.3
   H2O + (6R)-5,10-methenyltetrahydrofolate <-> H(+) + 10-formyltetrahydrofolate(2-)  (intracellular)
   Genes: L2B795_00081 or MetaCyc_GJU4_82_MONOMER

14. Formate:tetrahydrofolate ligase (ADP-forming), EC 3.5.4.9, 6.3.4.3
   ATP + formate + (6S)-5,6,7,8-tetrahydrofolate <-> 10-formyltetrahydrofolate(2-) + ADP + phosphate  (intracellular)

15. citrate hydro-lyase (cis-aconitate-forming), EC 4.2.1.3, 4.2.1.4
   H2O + cis-aconitate(3-) <-> citrate  (intracellular)

Genes: L2B795_00874, L2B795_00875, L2B795_00912, L2B795_00390, L2B795_00125, L2B795_00126, L2B795_00271, L2B795_00299, L2B795_00619, L2B795_00620, L2B795_00621, L2B795_00081, MetaCyc_GJU4_82_MONOMER, L2B795_00251, L2B795_00252, L2B795_00253, L2B795_00585, L2B795_00750, L2B795_00343, L2B795_00056, L2B795_00057, L2B795_00415

Subsystem: Carbon fixation pathways in prokaryotes